One subsystem of JB_bin_12_pep (JianfengLiu1/Biohydrogen_GEMs_iMeta), a genome-scale metabolic model of an organism or community that the file does not name: 6 reactions and 4 genes.
The model file names no subsystems; reactions are grouped by the subsystem or pathway that their identifiers have in BiGG, VMH, KEGG or MetaCyc, so a group may be only a fragment of its pathway.

- DCMP + H2O + H+ → DUMP + Ammonium in the cytosol. DCMP deaminase (EC 3.5.4.12), encoded by JB_bin_12_GM001210.
- DUMP + H+ + 5,10-Methylenetetrahydrofolate + NADPH → DTMP + NADP+ + 5,6,7,8-Tetrahydrofolate in the cytosol. Thymidylate synthase (FAD dependent) (EC 2.1.1.148), no gene assigned.
- Cytosine + Alpha-D-Ribose 1-phosphate ⇌ Cytidine + Phosphate in the cytosol. Pyrimidine-nucleoside phosphorylase (cytosine) (EC 2.4.2.2), encoded by JB_bin_12_GM000315.
- Cytidine + ITP → CMP + H+ + IDP in the cytosol. ITP:cytidine 5'-phosphotransferase (EC 2.7.1.48), encoded by JB_bin_12_GM000520.
- H+ + IDP + Phosphoenolpyruvate → ITP + Pyruvate in the cytosol. Pyruvate kinase(5) (EC 2.7.1.40), encoded by JB_bin_12_GM001153.
- ITP + Uridine → H+ + IDP + UMP in the cytosol. Uridine kinase (ITP:Uridine) (EC 2.7.1.48), encoded by JB_bin_12_GM000520.

Genes: JB_bin_12_GM001210, JB_bin_12_GM000520, JB_bin_12_GM001153, JB_bin_12_GM000315

Subsystem: Pyrimidine metabolism